One subsystem of KBase model GCF_000231385.2, a genome-scale metabolic model of Desulfosporosinus meridiei DSM 13257: 5 reactions and 12 genes.
The model file names no subsystems; reactions are grouped by the subsystem or pathway that their identifiers have in BiGG, VMH, KEGG or MetaCyc, so a group may be only a fragment of its pathway.

1. L-lysine carboxy-lyase (cadaverine-forming), EC 4.1.1.18
   L-Lysine + H+ -> CO2 + Cadaverine  (cytosol)
   Genes: DESMER_RS00635

2. 6-Amino-2-oxohexanoate cyclation
   2-Oxo-6-aminocaproate -> H2O + H+ + delta1-Piperideine-2-carboxylate  (cytosol)

3. L-Lysine 2,3-aminomutase, EC 5.4.3.2
   L-Lysine <-> L-beta-Lysine  (cytosol)
   Genes: DESMER_RS17645 and DESMER_RS02920

4. Butanoyl-CoA:(acceptor) 2,3-oxidoreductase, EC 1.3.1.44, 1.3.8.1
   NADH + H+ + Crotonyl-CoA -> NAD + Butyryl-CoA  (cytosol)
   Genes: DESMER_RS20990 and DESMER_RS07325 and DESMER_RS08305 and DESMER_RS14560 and DESMER_RS04135 and DESMER_RS08715 and DESMER_RS15520 and DESMER_RS14775

5. 5-Aminopentanamide amidohydrolase, EC 3.5.1.30
   H2O + 5-Aminopentanamide -> NH3 + 5-Aminopentanoate  (cytosol)
   Genes: DESMER_RS12355

Genes: DESMER_RS00635, DESMER_RS17645, DESMER_RS02920, DESMER_RS20990, DESMER_RS07325, DESMER_RS08305, DESMER_RS14560, DESMER_RS04135, DESMER_RS08715, DESMER_RS15520, DESMER_RS14775, DESMER_RS12355

Subsystem: Lysine degradation